BF_LR_Cellulose (itsamit/BovineGut): Glutathione metabolism
Organism: an organism or community that the file does not name
9 reactions and 7 genes.
The model file names no subsystems; reactions are grouped by the subsystem or pathway that their identifiers have in BiGG, VMH, KEGG or MetaCyc, so a group may be only a fragment of its pathway.

- H2O + Cys-Gly ⇌ Glycine + L-Cysteine in the c0bf. L cysteinylglycine dipeptidase (EC 3.4.11.1, 3.4.11.2, 3.4.11.23), encoded by fig|6666666.1032887.peg.2852 or fig|6666666.1032887.peg.2639.
- Cys-Gly + L-Glutamate → GSH + H2O in the c0bf. glutathione gamma glutamylaminopeptidase (EC 2.3.2.2, 3.4.19.13), encoded by unknown gene.
- H2O2 + 2 GSH → 2 H2O + Oxidized glutathione in the c0bf. Glutathione:hydrogen-peroxide oxidoreductase (EC 1.11.1.9), encoded by fig|6666666.1032887.peg.3224 or fig|6666666.1032887.peg.3224.
- 2 GSH + H2S2O3 ⇌ H+ + Sulfite + Oxidized glutathione + H2S in the c0bf. Thiosulfate:thiol sulfurtransferase (EC 2.8.1.3), encoded by fig|6666666.1032887.peg.3999.
- Cys-Gly + H2O ⇌ Glycine + L-Cysteine in the c0lr. L cysteinylglycine dipeptidase (EC 3.4.11.1, 3.4.11.2, 3.4.11.23), encoded by fig|6666666.1104740.peg.2028 or fig|6666666.1104740.peg.117.
- ATP + Glycine + gamma-Glutamylcysteine → ADP + Phosphate + H+ + GSH in the c0lr. gamma-L-Glutamyl-L-cysteine:glycine ligase (ADP-forming) (EC 6.3.2.3), no gene assigned.
- 2 GSH + H2S2O3 ⇌ Oxidized glutathione + H+ + Sulfite + H2S in the c0lr. Thiosulfate:thiol sulfurtransferase (EC 2.8.1.3), encoded by fig|6666666.1104740.peg.319.
- Oxidized glutathione + NADPH + H+ → 2 GSH + NADP in the c0lr. glutathione:NADP+ oxidoreductase (EC 1.6.4.2, 1.8.1.7), encoded by unknown gene.
- ATP + L-Glutamate + L-Cysteine → gamma-Glutamylcysteine + ADP + Phosphate + H+ in the c0lr. L-Glutamate:L-cysteine gamma-ligase (ADP-forming) (EC 6.3.2.2), no gene assigned.

Genes: fig|6666666.1032887.peg.2852, fig|6666666.1032887.peg.2639, fig|6666666.1032887.peg.3224, fig|6666666.1032887.peg.3999, fig|6666666.1104740.peg.2028, fig|6666666.1104740.peg.117, fig|6666666.1104740.peg.319